Bisphenol degradation in Lactobacillus johnsonii (strain CNCM I-12250 / La1 / NCC 533)
Subsystem of Path2Models BMID000000140939, a genome-scale metabolic model of Lactobacillus johnsonii (strain CNCM I-12250 / La1 / NCC 533). It holds 1 reaction and 1 gene.
The model assigns no subsystems; reactions are grouped by the KEGG pathway of their KEGG reaction, so a group may be only a fragment of its pathway. Arrows are two-way because the pipeline did not curate directions.

- H(+) + NADH(2-) + 4'-hydroxyacetophenone <-> 4-(1-hydroxyethyl)phenol + NAD(+) in the intracellular. R06891 (EC 1.1.1.-), encoded by LJ1742.